Pathway: Histidine metabolism - Pseudomonas fluorescens Pf0-1
KEGG pathway pfo00340
Organism: Pseudomonas fluorescens Pf0-1 (Prokaryotes > Bacteria > other Gammaproteobacteria > Pseudomonas)
The steps and any description are KEGG's general ones. This genome's genes are matched to them by orthology.
Class: Metabolism > Amino acid metabolism

Histidine biosynthesis, PRPP => histidine (module M00026, complete in this genome)
1) 5-Phospho-alpha-D-ribose 1-diphosphate <=> 1-(5-Phospho-D-ribosyl)-ATP. 1-(5-Phospho-D-ribosyl)-ATP + Diphosphate <=> ATP + 5-Phospho-alpha-D-ribose 1-diphosphate (R01071, EC 2.4.2.17). Catalysed by ATP phosphoribosyltransferase: Pfl01_0870; ATP phosphoribosyltransferase regulatory subunit: Pfl01_0527.
2) 1-(5-Phospho-D-ribosyl)-ATP => Phosphoribosyl-AMP. 1-(5-Phospho-D-ribosyl)-ATP + H2O <=> Phosphoribosyl-AMP + Diphosphate (R04035, EC 3.6.1.31). Catalysed by phosphoribosyl-ATP pyrophosphohydrolase: Pfl01_0383.
3) Phosphoribosyl-AMP => 5-(5-Phospho-D-ribosylaminoformimino)-1-(5-phosphoribosyl)-imidazole-4-carboxamide. Phosphoribosyl-AMP + H2O <=> 5-(5-Phospho-D-ribosylaminoformimino)-1-(5-phosphoribosyl)-imidazole-4-carboxamide (R04037, EC 3.5.4.19). Catalysed by phosphoribosyl-AMP cyclohydrolase: Pfl01_0384.
4) 5-(5-Phospho-D-ribosylaminoformimino)-1-(5-phosphoribosyl)-imidazole-4-carboxamide <=> N-(5'-Phospho-D-1'-ribulosylformimino)-5-amino-1-(5''-phospho-D-ribosyl)-4-imidazolecarboxamide (R04640, EC 5.3.1.16). Catalysed by phosphoribosylformimino-5-aminoimidazole carboxamide ribotide isomerase: Pfl01_0326.
5) N-(5'-Phospho-D-1'-ribulosylformimino)-5-amino-1-(5''-phospho-D-ribosyl)-4-imidazolecarboxamide => D-erythro-1-(Imidazol-4-yl)glycerol 3-phosphate. N-(5'-Phospho-D-1'-ribulosylformimino)-5-amino-1-(5''-phospho-D-ribosyl)-4-imidazolecarboxamide + L-Glutamine <=> D-erythro-1-(Imidazol-4-yl)glycerol 3-phosphate + 1-(5'-Phosphoribosyl)-5-amino-4-imidazolecarboxamide + L-Glutamate (R04558, EC 4.3.2.10). Catalysed by imidazole glycerol-phosphate synthase subunit HisF: Pfl01_0327; imidazole glycerol-phosphate synthase subunit HisH: Pfl01_0324.
6) D-erythro-1-(Imidazol-4-yl)glycerol 3-phosphate => 3-(Imidazol-4-yl)-2-oxopropyl phosphate. D-erythro-1-(Imidazol-4-yl)glycerol 3-phosphate <=> 3-(Imidazol-4-yl)-2-oxopropyl phosphate + H2O (R03457, EC 4.2.1.19). Catalysed by imidazoleglycerol-phosphate dehydratase: Pfl01_0323.
7) 3-(Imidazol-4-yl)-2-oxopropyl phosphate <=> L-Histidinol phosphate. L-Histidinol phosphate + 2-Oxoglutarate <=> 3-(Imidazol-4-yl)-2-oxopropyl phosphate + L-Glutamate (R03243, EC 2.6.1.9). Catalysed by histidinol-phosphate aminotransferase: Pfl01_0872, hisC1 (Pfl01_4075).
8) L-Histidinol phosphate => L-Histidinol. L-Histidinol phosphate + H2O <=> L-Histidinol + Orthophosphate (R03013, EC 3.1.3.15). Catalysed by histidinol-phosphatase: Pfl01_2956.
9) L-Histidinol => L-Histidinal. L-Histidinol + NAD+ <=> L-Histidinal + NADH + H+ (R03012, EC 1.1.1.23). Catalysed by histidinol dehydrogenase: Pfl01_0871.
10) L-Histidinal => L-Histidine. L-Histidinal + H2O + NAD+ <=> L-Histidine + NADH + H+ (R01163, EC 1.1.1.23). Catalysed by histidinol dehydrogenase: Pfl01_0871.

Histidine degradation, histidine => N-formiminoglutamate => glutamate (module M00045, complete in this genome)
1) L-Histidine => Urocanate. L-Histidine <=> Urocanate + Ammonia (R01168, EC 4.3.1.3). Catalysed by histidine ammonia-lyase: Pfl01_0365, Pfl01_0366, Pfl01_0433.
2) Urocanate => 4-Imidazolone-5-propanoate. 4-Imidazolone-5-propanoate <=> Urocanate + H2O (R02914, EC 4.2.1.49). Catalysed by urocanate hydratase: Pfl01_0360.
3) 4-Imidazolone-5-propanoate => N-Formimino-L-glutamate. 4-Imidazolone-5-propanoate + H2O <=> N-Formimino-L-glutamate (R02288, EC 3.5.2.7). Catalysed by imidazolonepropionase: Pfl01_0367.
4) N-Formimino-L-glutamate => N-Formyl-L-glutamate. N-Formimino-L-glutamate + H2O <=> N-Formyl-L-glutamate + Ammonia (R02286, EC 3.5.3.13). Catalysed by formimidoylglutamate deiminase: Pfl01_0357.
5) N-Formyl-L-glutamate => L-Glutamate. N-Formyl-L-glutamate + H2O <=> Formate + L-Glutamate (R00525, EC 3.5.1.68). Catalysed by N-formylglutamate deformylase: Pfl01_0368.

Further reactions
- Imidazole-4-acetaldehyde => Imidazole-4-acetate. Imidazole-4-acetaldehyde + NAD+ + H2O <=> Imidazole-4-acetate + NADH + H+ (R04065, EC 1.2.1.3). Catalysed by aldehyde dehydrogenase (NAD+): Pfl01_2261.
- N-Methylhistamine => Methylimidazole acetaldehyde. N-Methylhistamine + H2O + Oxygen <=> Methylimidazole acetaldehyde + Ammonia + Hydrogen peroxide (R04674, EC 1.4.3.4). Catalysed by monoamine oxidase: Pfl01_2738, Pfl01_5286, Pfl01_2742.

Modules complete in this genome
- Histidine biosynthesis, PRPP => histidine (M00026)
- Histidine degradation, histidine => N-formiminoglutamate => glutamate (M00045)
